One subsystem of AGORA 1.03 Clostridium indolis DSM 755, a genome-scale metabolic model of Clostridium indolis DSM 755: 12 reactions and 16 genes.

reaction | equation | compartment | EC | gene rule | PMID
3,4-Dihydroxy-2-butanone-4-phosphate synthase | D-ribulose 5-phosphate(2-) → 3,4-dihydroxy-2-butanone 4-phosphate + Formate + H+ | cytosol | 4.1.99.12 | g.209340.CDS.3372 and g.209340.CDS.3372 | -
riboflavin synthase | 4-(1-D-Ribitylamino)-5-aminouracil + 3,4-dihydroxy-2-butanone 4-phosphate → 6,7-Dimethyl-8-(1-D-ribityl)lumazine + 2 H2O + phosphate | cytosol | 2.5.1.78, 2.5.1.9 | g.209340.CDS.3823 | -
riboflavin synthase | 2 6,7-Dimethyl-8-(1-D-ribityl)lumazine → 4-(1-D-Ribitylamino)-5-aminouracil + Riboflavin | cytosol | 2.5.1.9 | g.209340.CDS.3092 | -
flavin reductase (NAD) | H+ + NADH + Riboflavin → NAD+ + Reduced riboflavin | cytosol | 1.5.1.36, 1.5.1.41 | g.209340.CDS.3413 | -
Riboflavin Kinase | ATP + Riboflavin → ADP + FMN + H+ | cytosol | 2.7.1.26 | g.209340.CDS.3306 and g.209340.CDS.3306 | -
FMN Adenylyltransferase | ATP + FMN + H+ → FAD + Diphosphate | cytosol | 2.7.7.2 | g.209340.CDS.3306 and g.209340.CDS.3306 | -
Ferroxidase | 4 Fe2+ + 4 H+ + O2 → 4 Fe3+ + 2 H2O | cytosol | 1.16.3.1 | g.209340.CDS.1283 | -
GTP cyclohydrolase II | GTP + 3 H2O → 2,5-Diamino-6-hydroxy-4-(5-phosphoribosylamino)-pyrimidine + Formate + 2 H+ + Diphosphate | cytosol | - | g.209340.CDS.3372 | -
diaminohydroxyphosphoribosylaminopyrimidine deaminase | 2,5-Diamino-6-hydroxy-4-(5-phosphoribosylamino)-pyrimidine + H2O + H+ → 5-Amino-6-(5-phosphoribosylamino)uracil + Ammonium | cytosol | - | (g.209340.CDS.3768 and g.209340.CDS.3768) or (g.209340.CDS.2802 or g.209340.CDS.410 or g.209340.CDS.5436) | -
5-amino-6-(5-phosphoribosylamino)uracil reductase | 5-Amino-6-(5-phosphoribosylamino)uracil + H+ + NADPH → 5-Amino-6-(5-phosphoribitylamino)uracil + NADP+ | cytosol | 1.1.1.193 | g.209340.CDS.3768 or g.209340.CDS.3768 | -
GTP diphosphokinase | ATP + GTP → AMP + Guanosine 3-diphosphate 5-triphosphate + H+ | cytosol | 2.7.6.5 | (g.209340.CDS.2754 or g.209340.CDS.1979) or (g.209340.CDS.2497 or g.209340.CDS.3968 or g.209340.CDS.945) | -
5-Nucleotidase (dTMP) | H2O + NMN → phosphate + N-Ribosylnicotinamide | cytosol | 3.1.3.35, 3.1.3.5, 3.1.3.89 | g.209340.CDS.2753 | -

Subsystem: Vitamin B2 metabolism